One subsystem of AGORA2 Bacillus pumilus TUAT1, a genome-scale metabolic model of Bacillus pumilus TUAT1, version 2.01: 7 reactions and 6 genes.

1. Acetyl-L,L-diaminopimelate aminotransferase, EC 2.6.1.-
   2-Oxoglutarate + N6-Acetyl-LL-2,6-diaminoheptanedioate <=> N Acetyl L 2 amino 6 oxopimelate + L-glutamate  (cytosol)
   Genes: Bacillus_pumilus_TUAT1__.RAST.CDS.1341

2. N-acetyl-L,L-diaminopimelate deacetylase irreversible
   Water + N6-Acetyl-LL-2,6-diaminoheptanedioate => LL-2,6-Diaminoheptanedioate + Acetate  (cytosol)
   Genes: Bacillus_pumilus_TUAT1__.RAST.CDS.1369

3. diaminopimelate epimerase, EC 5.1.1.7
   LL-2,6-Diaminoheptanedioate <=> meso-2,6-Diaminoheptanedioate  (cytosol)
   Genes: Bacillus_pumilus_TUAT1__.RAST.CDS.3034

4. diaminopimelate decarboxylase, EC 4.1.1.20
   meso-2,6-Diaminoheptanedioate + proton => Carbon dioxide + L-lysine  (cytosol)
   Genes: Bacillus_pumilus_TUAT1__.RAST.CDS.2141

5. Lysine 2,3-aminomutase (EC 5.4.3.2)
   L-lysine <=> (3S)-3,6-Diaminohexanoate  (cytosol)
   Genes: Bacillus_pumilus_TUAT1__.RAST.CDS.1960

6. lysine decarboxylase, EC 4.1.1.18
   proton + L-lysine => 1,5-Diaminopentane + Carbon dioxide  (cytosol)
   Genes: Bacillus_pumilus_TUAT1__.RAST.CDS.1418

7. L-2-Amino-6-oxopimelate conversion to 2,3,4,5-Tetrahydrodipicolinate (spontaneous)
   L-2-Amino-6-oxopimelate => Water + proton + 2,3,4,5-Tetrahydrodipicolinate  (cytosol)

Subsystem: Lysine metabolism